Porphyrin and chlorophyll metabolism in Burkholderia mallei ATCC 23344
Subsystem of KBase model GCF_000011705.1, a genome-scale metabolic model of Burkholderia mallei ATCC 23344. It holds 36 reactions and 26 genes.
The model file names no subsystems; reactions are grouped by the subsystem or pathway that their identifiers have in BiGG, VMH, KEGG or MetaCyc, so a group may be only a fragment of its pathway.

1. Uroporphyrinogen I carboxy-lyase (rxn03384_c0), EC 4.1.1.37
   4 H+ + UroporphyrinogenI ⇌ 4 CO2 + CoproporphyrinogenI  (cytosol)
   Genes: BMA2962

2. S-Adenosyl-L-methionine:precorrin-4 C20-methyltransferase (rxn02775_c0), EC 2.1.1.130
   S-Adenosyl-L-methionine + Precorrin 2 ⇌ S-Adenosyl-homocysteine + H+ + Precorrin 3A  (cytosol)
   Genes: BMA1163

3. cobalt-precorrin-4 methyltransferase (rxn04048_c0), EC 2.1.1.133
   S-Adenosyl-L-methionine + Cobalt-precorrin 4 ⇌ S-Adenosyl-homocysteine + H+ + Cobalt-precorrin 5  (cytosol)
   Genes: BMA1157

4. S-adenosyl-L-methionine:precorrin-4 C11 methyltransferase (rxn03514_c0), EC 2.1.1.133
   S-Adenosyl-L-methionine + Precorrin 4 ⇌ S-Adenosyl-homocysteine + H+ + Precorrin 5  (cytosol)
   Genes: BMA1157

5. S-Adenosyl-L-methionine:precorrin-3B C17-methyltransferase (rxn03513_c0), EC 2.1.1.131
   S-Adenosyl-L-methionine + Precorrin 3B ⇌ S-Adenosyl-homocysteine + 2 H+ + Precorrin 4  (cytosol)
   Genes: BMA1164

6. precorrin-3B C17-methyltransferase (rxn04047_c0), EC 2.1.1.131
   S-Adenosyl-L-methionine + Cobalt-precorrin 3 ⇌ S-Adenosyl-homocysteine + Cobalt-precorrin 4  (cytosol)
   Genes: BMA1164

7. 5-aminolevulinate hydro-lyase (adding 5-aminolevulinate and cyclizing; porphobilinogen-forming) (rxn00029_c0), EC 4.2.1.24
   2 5-Aminolevulinate → 2 H2O + H+ + Porphobilinogen  (cytosol)
   Genes: BMA2601

8. porphobilinogen:(4-[2-carboxyethyl]-3-[carboxymethyl]pyrrol-2-yl)methyltransferase (hydrolysing) (rxn00060_c0), EC 2.5.1.61, 4.3.1.8
   H2O + 4 Porphobilinogen → 4 NH3 + Hydroxymethylbilane  (cytosol)
   Genes: BMA0730

9. Hydroxymethylbilane hydro-lyase(cyclizing) (rxn02264_c0), EC 4.2.1.75
   Hydroxymethylbilane ⇌ H2O + UroporphyrinogenIII  (cytosol)
   Genes: BMA0731

10. Uroporphyrinogen-III carboxy-lyase (rxn02288_c0), EC 4.1.1.37
   4 H+ + UroporphyrinogenIII ⇌ 4 CO2 + CoproporphyrinogenIII  (cytosol)
   Genes: BMA2962

11. coproporphyrinogen-III:S-adenosyl-L-methionine oxidoreductase(decarboxylating) (rxn04704_c0), EC 1.3.98.3, 1.3.99.22
   2 S-Adenosyl-L-methionine + CoproporphyrinogenIII ⇌ 2 CO2 + 2 L-Methionine + ProtoporphyrinogenIX + 2 5'-Deoxyadenosine  (cytosol)
   Genes: BMA2171 and BMA0618

12. Coproporphyrinogen:oxygen oxidoreductase(decarboxylating) (rxn02303_c0), EC 1.3.3.3
   O2 + 2 H+ + CoproporphyrinogenIII ⇌ 2 H2O + 2 CO2 + ProtoporphyrinogenIX  (cytosol)
   Genes: BMA1886

13. Protoporphyrinogen-IX:oxygen oxidoreductase (rxn02304_c0), EC 1.3.3.4
   3 O2 + 2 ProtoporphyrinogenIX → 6 H2O + 2 Protoporphyrin  (cytosol)

14. protoheme ferro-lyase (protoporphyrin-forming) (rxn00224_c0), EC 4.99.1.1
   Protoporphyrin + Fe2+ ⇌ Heme + 2 H+  (cytosol)
   Genes: BMA2330

15. protoheme IX farnesyltransferase (rxn08707_c0), EC 2.5.1.-
   H2O + Heme + Farnesyldiphosphate ⇌ PPi + H+ + hemeO  (cytosol)
   Genes: BMA3188

16. L-threonine-O-3-phosphate carboxy-lyase (rxn04385_c0), EC 4.1.1.81
   H+ + L-Threonine phosphate → CO2 + (R)-1-Aminopropan-2-yl phosphate  (cytosol)
   Genes: BMA0694

17. adenosylcobyric acid:(R)-1-aminopropan-2-yl phosphate ligase (rxn04384_c0), EC 6.3.1.10
   ATP + (R)-1-Aminopropan-2-yl phosphate + Adenosylcobyric acid ⇌ ADP + Phosphate + H+ + Adenosyl cobinamide phosphate  (cytosol)
   Genes: BMA0695

18. Adenosyl cobinamide kinase (rxn03536_c0), EC 2.7.1.156
   ATP + Adenosyl cobinamide ⇌ ADP + H+ + Adenosyl cobinamide phosphate  (cytosol)
   Genes: BMA0696

19. Adenosyl cobinamide phosphate guanyltransferase (rxn03537_c0), EC 2.7.7.62
   GTP + Adenosyl cobinamide phosphate ⇌ PPi + H+ + Adenosylcobinamide-GDP  (cytosol)
   Genes: BMA0696

20. Adenosylcobalamin 5'-phosphate synthase (rxn03538_c0), EC 2.7.8.26
   alpha-Ribazole + Adenosylcobinamide-GDP ⇌ H+ + GMP + Calomide  (cytosol)
   Genes: BMA0689

21. rxn04413 (rxn04413_c0), EC 2.7.1.156
   GTP + Adenosyl cobinamide ⇌ GDP + H+ + Adenosyl cobinamide phosphate  (cytosol)
   Genes: BMA0696

22. (S)-4-Amino-5-oxopentanoate 4,5-aminomutase (rxn01629_c0), EC 5.4.3.8
   5-Aminolevulinate ⇌ L-Glutamate1-semialdehyde  (cytosol)
   Genes: BMA2142

23. L-glutamate-semialdehyde: NADP+ oxidoreductase(L-glutamyl-tRNA(Glu)-forming) (rxn06591_c0), EC 1.2.1.70
   NADPH + H+ + L-Glutamyl-tRNA-Glu ⇌ NADP + L-Glutamate1-semialdehyde + tRNA-Glu  (cytosol)
   Genes: BMAA0505

24. L-Glutamate:tRNA(Glu) ligase (AMP-forming) (rxn06937_c0), EC 6.1.1.17, 6.1.1.24
   ATP + L-Glutamate + tRNA-Glu → PPi + AMP + H+ + L-Glutamyl-tRNA-Glu  (cytosol)
   Genes: BMA1600

25. precorrin-8X methylmutase (rxn04052_c0), EC 5.4.1.2, 5.4.99.60
   2 H+ + Cobalt-precorrin 8 ⇌ Cobyrinate  (cytosol)
   Genes: BMA1162

26. cob(II)yrinic acid-a,c-diamide:FMN oxidoreductase (rxn11650_c0), EC 1.16.8.1
   FMNH2 + 2 Cob(II)yrinate diamide ⇌ FMN + 3 H+ + 2 Cob(I)yrinate diamide  (cytosol)
   Genes: BMA2051

27. ATP:cob(I)yrinic acid-a,c-diamide Cobeta-adenosyltransferase (rxn03535_c0), EC 2.5.1.17
   ATP + H+ + Cob(I)yrinate diamide ⇌ Triphosphate + Adenosyl cobyrinate diamide  (cytosol)
   Genes: BMA1175

28. ATP:cobinamide Cobeta-adenosyltransferase (rxn05029_c0), EC 2.5.1.17
   ATP + H+ + Cobinamide ⇌ Triphosphate + Adenosyl cobinamide  (cytosol)
   Genes: BMA1175

29. adenosylcobyric acid:(R)-1-aminopropan-2-ol ligase (ADP-forming) (rxn05054_c0), EC 6.3.1.10
   ATP + 1-Aminopropan-2-ol + Adenosylcobyric acid ⇌ ADP + Phosphate + H+ + Adenosyl cobinamide  (cytosol)
   Genes: BMA0695

30. adenosylcobyric acid synthase (glutamine-hydrolysing) (rxn03540_c0), EC 6.3.5.10
   4 H2O + 4 ATP + 4 L-Glutamine + Adenosyl cobyrinate diamide ⇌ 4 ADP + 4 Phosphate + 4 L-Glutamate + 4 H+ + Adenosylcobyric acid  (cytosol)
   Genes: BMA0697

31. Fe(II):oxygen oxidoreductase (rxn00056_c0), EC 1.16.3.1
   O2 + 4 H+ + 4 Fe2+ ⇌ 2 H2O + 4 fe3  (cytosol)
   Genes: BMA2394

32. Nicotinate-nucleotide:dimethylbenzimidazole phospho-D-ribosyltransferase (rxn02897_c0), EC 2.4.2.21
   Nicotinate ribonucleotide + Dimethylbenzimidazole ⇌ H+ + Niacin + alpha-Ribazole 5'-phosphate  (cytosol)
   Genes: BMA0688

33. alpha-ribazole 5-phosphate phosphatase (rxn03150_c0), EC 3.1.3.73
   H2O + alpha-Ribazole 5'-phosphate → Phosphate + alpha-Ribazole  (cytosol)
   Genes: BMA0690

34. Precorrin 8X 11,12-methylmutase (rxn03512_c0), EC 5.4.1.2, 5.4.99.61
   3 H+ + Precorrin 8 ⇌ Hydrogenobyrinate  (cytosol)
   Genes: BMA1162

35. S-Adenosyl-L-methionine:uroporphyrin-III C-methyltransferase (rxn02774_c0), EC 1.3.1.76
   NAD + Precorrin 2 → NADH + 2 H+ + Sirohydrochlorin  (cytosol)

36. S-Adenosyl-L-methionine:uroporphyrin-III C-methyltransferase (rxn02056_c0), EC 4.99.1.4
   Sirohydrochlorin + Fe2+ → 2 H+ + Siroheme  (cytosol)